# Metabolic pathways - Runella sp. SP2 (part 4 of 8)
KEGG pathway rup01100
Organism: Runella sp. SP2 (Prokaryotes > Bacteria > Bacteroidota > Runella)
Derived from the reference map by orthology, which does not show that the pathway is active here.

Menaquinone biosynthesis, chorismate (+ polyprenyl-PP) => menaquinol (module M00116, partly present):
(9) Demethylmenaquinol <=> Menaquinol. Demethylmenaquinol + S-Adenosyl-L-methionine <=> Menaquinol + S-Adenosyl-L-homocysteine (R09736, EC 2.1.1.163). Catalysed by demethylmenaquinone methyltransferase / 2-methoxy-6-polyprenyl-1,4-benzoquinol methylase: DTQ70_23415.

C5 isoprenoid biosynthesis, non-mevalonate pathway (module M00096, partly present):
(1) D-Glyceraldehyde 3-phosphate + Pyruvate <=> 1-Deoxy-D-xylulose 5-phosphate. Pyruvate + D-Glyceraldehyde 3-phosphate <=> 1-Deoxy-D-xylulose 5-phosphate + CO2 (R05636, EC 2.2.1.7). Catalysed by 1-deoxy-D-xylulose-5-phosphate synthase: DTQ70_18040.
(2) 1-Deoxy-D-xylulose 5-phosphate <=> 2-C-Methyl-D-erythritol 4-phosphate. 2-C-Methyl-D-erythritol 4-phosphate + NADP+ <=> 1-Deoxy-D-xylulose 5-phosphate + NADPH + H+ (R05688, EC 1.1.1.267). Catalysed by 1-deoxy-D-xylulose-5-phosphate reductoisomerase: DTQ70_13470.
(3) 2-C-Methyl-D-erythritol 4-phosphate <=> 4-(Cytidine 5'-diphospho)-2-C-methyl-D-erythritol. 2-C-Methyl-D-erythritol 4-phosphate + CTP <=> 4-(Cytidine 5'-diphospho)-2-C-methyl-D-erythritol + Diphosphate (R05633, EC 2.7.7.60). Catalysed by 2-C-methyl-D-erythritol 4-phosphate cytidylyltransferase: DTQ70_25820.
(4) 4-(Cytidine 5'-diphospho)-2-C-methyl-D-erythritol <=> 2-Phospho-4-(cytidine 5'-diphospho)-2-C-methyl-D-erythritol. 4-(Cytidine 5'-diphospho)-2-C-methyl-D-erythritol + ATP <=> 2-Phospho-4-(cytidine 5'-diphospho)-2-C-methyl-D-erythritol + ADP (R05634, EC 2.7.1.148). Catalysed by 4-diphosphocytidyl-2-C-methyl-D-erythritol kinase: DTQ70_04690.
(5) 2-Phospho-4-(cytidine 5'-diphospho)-2-C-methyl-D-erythritol <=> 2-C-Methyl-D-erythritol 2,4-cyclodiphosphate. 2-Phospho-4-(cytidine 5'-diphospho)-2-C-methyl-D-erythritol <=> 2-C-Methyl-D-erythritol 2,4-cyclodiphosphate + CMP (R05637, EC 4.6.1.12). Catalysed by 2-C-methyl-D-erythritol 2,4-cyclodiphosphate synthase: DTQ70_08800.
(6) 2-C-Methyl-D-erythritol 2,4-cyclodiphosphate <=> 1-Hydroxy-2-methyl-2-butenyl 4-diphosphate. 2-C-Methyl-D-erythritol 2,4-cyclodiphosphate + 2 Reduced ferredoxin <=> 1-Hydroxy-2-methyl-2-butenyl 4-diphosphate + H2O + 2 Oxidized ferredoxin (R08689, EC 1.17.7.1). Catalysed by (E)-4-hydroxy-3-methylbut-2-enyl-diphosphate synthase: ispG (DTQ70_14560). Alternatively: 1-Hydroxy-2-methyl-2-butenyl 4-diphosphate + H2O + Oxidized flavodoxin <=> 2-C-Methyl-D-erythritol 2,4-cyclodiphosphate + Reduced flavodoxin (R10859, EC 1.17.7.3). Catalysed by (E)-4-hydroxy-3-methylbut-2-enyl-diphosphate synthase: ispG.
(7) 1-Hydroxy-2-methyl-2-butenyl 4-diphosphate <=> Isopentenyl diphosphate. 1-Hydroxy-2-methyl-2-butenyl 4-diphosphate + 2 Reduced ferredoxin + 2 H+ <=> Isopentenyl diphosphate + 2 Oxidized ferredoxin + H2O (R05884, EC 1.17.7.4). Catalysed by 4-hydroxy-3-methylbut-2-en-1-yl diphosphate reductase: DTQ70_20760.
(8) Isopentenyl diphosphate <=> Dimethylallyl diphosphate. Reaction R01123. No gene is listed for this step.

Siroheme biosynthesis, glutamyl-tRNA => siroheme (module M00846, partly present):
(1) L-Glutamyl-tRNA(Glu) <=> (S)-4-Amino-5-oxopentanoate. Reaction R04109 (DTQ70_25190), as in step 2 of module M00121.
(2) (S)-4-Amino-5-oxopentanoate <=> 5-Aminolevulinate. Reaction R02272 (hemL), as in step 3 of module M00121.
(3) 5-Aminolevulinate <=> Porphobilinogen. Reaction R00036 (DTQ70_25715), as in step 4 of module M00121.
(4) Porphobilinogen <=> Hydroxymethylbilane. Reaction R00084 (DTQ70_18420), as in step 5 of module M00121.
(5) Hydroxymethylbilane <=> Uroporphyrinogen III. Reaction R03165 (DTQ70_15705), as in step 6 of module M00121.
(6) Uroporphyrinogen III <=> Precorrin 2. 2 S-Adenosyl-L-methionine + Uroporphyrinogen III <=> 2 S-Adenosyl-L-homocysteine + Precorrin 2 (R03194, EC 2.1.1.107). Catalysed by uroporphyrin-III C-methyltransferase: cobA (DTQ70_18350), cobA (DTQ70_20735).
(7) Precorrin 2 <=> Sirohydrochlorin. Precorrin 2 + NAD+ <=> Sirohydrochlorin + NADH + H+ (R03947, EC 1.3.1.76). Catalysed by precorrin-2 dehydrogenase: DTQ70_23900.
(8) Sirohydrochlorin <=> Siroheme. Reaction R02864. No gene is listed for this step.

Arginine biosynthesis, glutamate => acetylcitrulline => arginine (module M00845, partly present):
(1) L-Glutamate <=> N-Acetyl-L-glutamate. Reaction R00259 (DTQ70_05315), as in step 1 of module M00028.
(2) N-Acetyl-L-glutamate <=> N-Acetyl-L-glutamate 5-phosphate. Reaction R02649 (argB), as in step 2 of module M00028.
(3) N-Acetyl-L-glutamate 5-phosphate <=> N-Acetyl-L-glutamate 5-semialdehyde. Reaction R03443 (DTQ70_05765), as in step 3 of module M00028.
(4) N-Acetyl-L-glutamate 5-semialdehyde <=> N-Acetylornithine. Reaction R02283 (DTQ70_20215), as in step 4 of module M00028.
(5) N-Acetylornithine + Carbamoyl phosphate <=> N-Acetyl-L-citrulline. Reaction R07245. No gene is listed for this step.
(6) N-Acetyl-L-citrulline <=> L-Citrulline. N-Acetyl-L-citrulline + H2O <=> Acetate + L-Citrulline (R09107, EC 3.5.1.16). Catalysed by acetylornithine deacetylase: DTQ70_27360.
(7) L-Citrulline + L-Aspartate <=> N-(L-Arginino)succinate. ATP + L-Citrulline + L-Aspartate <=> AMP + Diphosphate + N-(L-Arginino)succinate (R01954, EC 6.3.4.5). Catalysed by argininosuccinate synthase: argG (DTQ70_17675).
(8) N-(L-Arginino)succinate <=> L-Arginine + Fumarate. N-(L-Arginino)succinate <=> Fumarate + L-Arginine (R01086, EC 4.3.2.1). Catalysed by argininosuccinate lyase: argH (DTQ70_21175).

De novo pyrimidine biosynthesis, glutamine (+ PRPP) => UMP (module M00051, partly present):
(1) L-Glutamine <=> Carbamoyl phosphate. 2 ATP + L-Glutamine + HCO3- + H2O <=> 2 ADP + Orthophosphate + L-Glutamate + Carbamoyl phosphate (R00575, EC 6.3.5.5). Catalysed by carbamoyl-phosphate synthase large subunit: DTQ70_07880, DTQ70_19120; carbamoyl-phosphate synthase small subunit: DTQ70_22135.
(2) Carbamoyl phosphate <=> N-Carbamoyl-L-aspartate. Carbamoyl phosphate + L-Aspartate <=> Orthophosphate + N-Carbamoyl-L-aspartate (R01397, EC 2.1.3.2). Catalysed by aspartate carbamoyltransferase catalytic subunit: DTQ70_22545.
(3) N-Carbamoyl-L-aspartate <=> (S)-Dihydroorotate. (S)-Dihydroorotate + H2O <=> N-Carbamoyl-L-aspartate (R01993, EC 3.5.2.3). Catalysed by dihydroorotase: DTQ70_23625, DTQ70_25625.
(4) (S)-Dihydroorotate <=> Orotate. (S)-Dihydroorotate + Quinone <=> Orotate + Hydroquinone (R01868, EC 1.3.5.2). Catalysed by dihydroorotate dehydrogenase: DTQ70_23215.
(5) Orotate + 5-Phospho-alpha-D-ribose 1-diphosphate <=> Orotidine 5'-phosphate. Orotidine 5'-phosphate + Diphosphate <=> Orotate + 5-Phospho-alpha-D-ribose 1-diphosphate (R01870, EC 2.4.2.10). Catalysed by orotate phosphoribosyltransferase: DTQ70_05435.
(6) Orotidine 5'-phosphate <=> UMP. Orotidine 5'-phosphate <=> UMP + CO2 (R00965, EC 4.1.1.23). Catalysed by orotidine-5'-phosphate decarboxylase: pyrF (DTQ70_25545).

Pimeloyl-ACP biosynthesis, BioC-BioH pathway, malonyl-ACP => pimeloyl-ACP (module M00572, partly present):
(1) Malonyl-[acyl-carrier protein] <=> Malonyl-[acp] methyl ester. Reaction R09543. No gene is listed for this step.
(2) Malonyl-[acp] methyl ester <=> 3-Ketoglutaryl-[acp] methyl ester. Malonyl-[acp] methyl ester + Malonyl-[acyl-carrier protein] <=> 3-Ketoglutaryl-[acp] methyl ester + CO2 + Acyl-carrier protein (R10115, EC 2.3.1.179). Catalysed by 3-oxoacyl-[acyl-carrier-protein] synthase II: fabF.
(3) 3-Ketoglutaryl-[acp] methyl ester <=> 3-Hydroxyglutaryl-[acp] methyl ester. 3-Ketoglutaryl-[acp] methyl ester + NADPH + H+ <=> 3-Hydroxyglutaryl-[acp] methyl ester + NADP+ (R10116, EC 1.1.1.100). Catalysed by 3-oxoacyl-[acyl-carrier protein] reductase: DTQ70_06250, fabG, DTQ70_21865.
(4) 3-Hydroxyglutaryl-[acp] methyl ester <=> Enoylglutaryl-[acp] methyl ester. Reaction R10117. No gene is listed for this step.
(5) Enoylglutaryl-[acp] methyl ester <=> Glutaryl-[acp] methyl ester. Enoylglutaryl-[acp] methyl ester + NADPH + H+ <=> Glutaryl-[acp] methyl ester + NADP+ (R10118, EC 1.3.1.10). Catalysed by enoyl-[acyl-carrier protein] reductase I: DTQ70_16535.
(6) Glutaryl-[acp] methyl ester <=> 3-Ketopimeloyl-[acp] methyl ester. Glutaryl-[acp] methyl ester + Malonyl-[acyl-carrier protein] <=> 3-Ketopimeloyl-[acp] methyl ester + CO2 + Acyl-carrier protein (R10119, EC 2.3.1.179). Catalysed by 3-oxoacyl-[acyl-carrier-protein] synthase II: fabF.
(7) 3-Ketopimeloyl-[acp] methyl ester <=> 3-Hydroxypimeloyl-[acp] methyl ester. 3-Ketopimeloyl-[acp] methyl ester + NADPH + H+ <=> 3-Hydroxypimeloyl-[acp] methyl ester + NADP+ (R10120, EC 1.1.1.100). Catalysed by 3-oxoacyl-[acyl-carrier protein] reductase: DTQ70_06250, fabG, DTQ70_21865.
(8) 3-Hydroxypimeloyl-[acp] methyl ester <=> Enoylpimeloyl-[acp] methyl ester. Reaction R10121. No gene is listed for this step.
(9) Enoylpimeloyl-[acp] methyl ester <=> Pimeloyl-[acyl-carrier protein] methyl ester. Enoylpimeloyl-[acp] methyl ester + NADPH + H+ <=> Pimeloyl-[acyl-carrier protein] methyl ester + NADP+ (R10122, EC 1.3.1.10). Catalysed by enoyl-[acyl-carrier protein] reductase I: DTQ70_16535.
(10) Pimeloyl-[acyl-carrier protein] methyl ester <=> Pimeloyl-[acyl-carrier protein]. Reaction R09725. No gene is listed for this step.

PreQ1 biosynthesis, GTP => 7-Aminomethyl-7-deazaguanine (module M00988, partly present):
(1) GTP <=> Formamidopyrimidine nucleoside triphosphate. Reaction R00428 (DTQ70_16495), as in step 1 of module M00126.
(2) Formamidopyrimidine nucleoside triphosphate <=> 2,5-Diaminopyrimidine nucleoside triphosphate. Reaction R05046 (DTQ70_16495), as in step 2 of module M00126.
(3) 2,5-Diaminopyrimidine nucleoside triphosphate <=> 2,5-Diamino-6-(5'-triphosphoryl-3',4'-trihydroxy-2'-oxopentyl)-amino-4-oxopyrimidine. Reaction R05048 (DTQ70_16495), as in step 3 of module M00126.
(4) 2,5-Diamino-6-(5'-triphosphoryl-3',4'-trihydroxy-2'-oxopentyl)-amino-4-oxopyrimidine <=> 7,8-Dihydroneopterin 3'-triphosphate. Reaction R04639 (DTQ70_16495), as in step 4 of module M00126.
(5) 7,8-Dihydroneopterin 3'-triphosphate <=> 6-Carboxy-5,6,7,8-tetrahydropterin. 7,8-Dihydroneopterin 3'-triphosphate + H2O <=> 6-Carboxy-5,6,7,8-tetrahydropterin + Acetaldehyde + Triphosphate (R09959, EC 4.1.2.50). Catalysed by 6-pyruvoyltetrahydropterin/6-carboxytetrahydropterin synthase: DTQ70_16490, DTQ70_17560.
(6) 6-Carboxy-5,6,7,8-tetrahydropterin <=> 7-Carboxy-7-carbaguanine. 6-Carboxy-5,6,7,8-tetrahydropterin <=> 7-Carboxy-7-carbaguanine + Ammonia (R10002, EC 4.3.99.3). Catalysed by 7-carboxy-7-deazaguanine synthase: DTQ70_28660.
(7) 7-Carboxy-7-carbaguanine <=> 7-Cyano-7-carbaguanine. Reaction R09978. No gene is listed for this step.
(8) 7-Cyano-7-carbaguanine <=> 7-Aminomethyl-7-carbaguanine. Reaction R07605. No gene is listed for this step.

Shikimate pathway, phosphoenolpyruvate + erythrose-4P => chorismate (module M00022, partly present):
(1) Phosphoenolpyruvate + D-Erythrose 4-phosphate <=> 2-Dehydro-3-deoxy-D-arabino-heptonate 7-phosphate. Reaction R01826. No gene is listed for this step.
(2) 2-Dehydro-3-deoxy-D-arabino-heptonate 7-phosphate <=> 3-Dehydroquinate. 2-Dehydro-3-deoxy-D-arabino-heptonate 7-phosphate <=> 3-Dehydroquinate + Orthophosphate (R03083, EC 4.2.3.4). Catalysed by 3-dehydroquinate synthase: aroB (DTQ70_08625), DTQ70_20190.
(3) 3-Dehydroquinate <=> 3-Dehydroshikimate. 3-Dehydroquinate <=> 3-Dehydroshikimate + H2O (R03084, EC 4.2.1.10). Catalysed by 3-dehydroquinate dehydratase II: aroQ (DTQ70_13165).
(4) 3-Dehydroshikimate <=> Shikimate. Reaction R02413. No gene is listed for this step.
(5) Shikimate <=> Shikimate 3-phosphate. ATP + Shikimate <=> ADP + Shikimate 3-phosphate (R02412, EC 2.7.1.71). Catalysed by shikimate kinase: DTQ70_13635.
(6) Shikimate 3-phosphate <=> 5-O-(1-Carboxyvinyl)-3-phosphoshikimate. Phosphoenolpyruvate + Shikimate 3-phosphate <=> Orthophosphate + 5-O-(1-Carboxyvinyl)-3-phosphoshikimate (R03460, EC 2.5.1.19). Catalysed by 3-phosphoshikimate 1-carboxyvinyltransferase: DTQ70_27710.
(7) 5-O-(1-Carboxyvinyl)-3-phosphoshikimate <=> Chorismate. 5-O-(1-Carboxyvinyl)-3-phosphoshikimate <=> Chorismate + Orthophosphate (R01714, EC 4.2.3.5). Catalysed by chorismate synthase: DTQ70_26355.

Ascorbate biosynthesis, animals, glucose-1P => ascorbate (module M00129, partly present):
(1) D-Glucose 1-phosphate <=> UDP-glucose. Reaction R00289 (galU), as in step 3 of module M00549.
(2) UDP-glucose <=> UDP-glucuronate. Reaction R00286 (DTQ70_05055), as in step 1 of module M00999.
(3) UDP-glucuronate <=> beta-D-Glucuronoside. Reaction R01383. No gene is listed for this step.
(4) beta-D-Glucuronoside <=> D-Glucuronate. H2O + beta-D-Glucuronoside <=> D-Glucuronate + Alcohol (R01478, EC 3.2.1.31). Catalysed by beta-glucuronidase: DTQ70_20825.
(5) D-Glucuronate <=> L-Gulonate. L-Gulonate + NADP+ <=> D-Glucuronate + NADPH + H+ (R01481, EC 1.1.1.2). Catalysed by alcohol dehydrogenase (NADP+): DTQ70_24815.
(6) L-Gulonate <=> L-Gulono-1,4-lactone. L-Gulono-1,4-lactone + H2O <=> L-Gulonate (R02933, EC 3.1.1.17). Catalysed by gluconolactonase: DTQ70_07560, DTQ70_12065, DTQ70_13375, DTQ70_28785.
(7) L-Gulono-1,4-lactone => Ascorbate. Reaction R03184 then R00647 or R10053. No gene is listed for this step.

Leucine degradation, leucine => acetoacetate + acetyl-CoA (module M00036, partly present):
(1) L-Leucine <=> 4-Methyl-2-oxopentanoate. L-Leucine + 2-Oxoglutarate <=> 4-Methyl-2-oxopentanoate + L-Glutamate (R01090, EC 2.6.1.42). Catalysed by branched-chain amino acid aminotransferase: DTQ70_24200, DTQ70_29550.
(2) 4-Methyl-2-oxopentanoate + Enzyme N6-(lipoyl)lysine => [Dihydrolipoyllysine-residue (2-methylpropanoyl)transferase] S-(3-methylbutanoyl)dihydrolipoyllysine. Reaction R07601 then R07602. No gene is listed for this step.
(3) [Dihydrolipoyllysine-residue (2-methylpropanoyl)transferase] S-(3-methylbutanoyl)dihydrolipoyllysine <=> 3-Methylbutanoyl-CoA + Enzyme N6-(dihydrolipoyl)lysine. Reaction R04097. No gene is listed for this step.
(4) Enzyme N6-(dihydrolipoyl)lysine <=> Enzyme N6-(lipoyl)lysine. Reaction R07618 (lpdA), as in step 6 of module M00009.
(5) From the product of step 3: 3-Methylbutanoyl-CoA <=> 3-Methylcrotonyl-CoA. 3-Methylbutanoyl-CoA + FAD <=> 3-Methylcrotonyl-CoA + FADH2 (R04095, EC 1.3.8.7). Catalysed by acyl-CoA dehydrogenase: DTQ70_23820.
(6) 3-Methylcrotonyl-CoA <=> 3-Methylglutaconyl-CoA. ATP + 3-Methylcrotonyl-CoA + HCO3- <=> ADP + Orthophosphate + 3-Methylglutaconyl-CoA (R04138, EC 6.4.1.4). Catalysed by 3-methylcrotonyl-CoA carboxylase beta subunit: DTQ70_23380.
(7) 3-Methylglutaconyl-CoA <=> (S)-3-Hydroxy-3-methylglutaryl-CoA. Reaction R02085. No gene is listed for this step.
(8) (S)-3-Hydroxy-3-methylglutaryl-CoA <=> Acetoacetate. (S)-3-Hydroxy-3-methylglutaryl-CoA <=> Acetyl-CoA + Acetoacetate (R01360, EC 4.1.3.4). Catalysed by hydroxymethylglutaryl-CoA lyase: DTQ70_11925.

Glucuronate degradation, glucuronate => pyruvate + glyceraldehyde-3P (module M00061, partly present):
(1) D-Glucuronate <=> D-Fructuronate (R01482, EC 5.3.1.12). Catalysed by glucuronate isomerase: DTQ70_21360.
(2) D-Fructuronate <=> D-Mannonate. Reaction R02454. No gene is listed for this step.
(3) D-Mannonate <=> 2-Dehydro-3-deoxy-D-gluconate. D-Mannonate <=> 2-Dehydro-3-deoxy-D-gluconate + H2O (R05606, EC 4.2.1.8). Catalysed by mannonate dehydratase: uxuA (DTQ70_06220), DTQ70_10870, uxuA (DTQ70_15495).
(4) 2-Dehydro-3-deoxy-D-gluconate <=> 2-Dehydro-3-deoxy-6-phospho-D-gluconate. Reaction R01541 (DTQ70_07290, DTQ70_21365), as in step 4 of module M00631.
(5) 2-Dehydro-3-deoxy-6-phospho-D-gluconate <=> Pyruvate + D-Glyceraldehyde 3-phosphate. Reaction R05605 (eda, DTQ70_25145), as in step 5 of module M00631.

Tyrosine degradation, tyrosine => homogentisate (module M00044, partly present):
(1) L-Tyrosine <=> 3-(4-Hydroxyphenyl)pyruvate. L-Tyrosine + 2-Oxoglutarate <=> 3-(4-Hydroxyphenyl)pyruvate + L-Glutamate (R00734, EC 2.6.1.1, 2.6.1.9). Catalysed by aspartate aminotransferase: DTQ70_05525; histidinol-phosphate aminotransferase: DTQ70_00995, hisC, DTQ70_09680, DTQ70_09700.
(2) 3-(4-Hydroxyphenyl)pyruvate <=> Homogentisate. 3-(4-Hydroxyphenyl)pyruvate + Oxygen <=> Homogentisate + CO2 (R02521, EC 1.13.11.27). Catalysed by 4-hydroxyphenylpyruvate dioxygenase: hppD (DTQ70_05495).
(3) Homogentisate <=> 4-Maleylacetoacetate. Homogentisate + Oxygen <=> 4-Maleylacetoacetate (R02519, EC 1.13.11.5). Catalysed by homogentisate 1,2-dioxygenase: DTQ70_08495.
(4) 4-Maleylacetoacetate <=> 4-Fumarylacetoacetate. Reaction R03181. No gene is listed for this step.
(5) 4-Fumarylacetoacetate <=> Acetoacetate + Fumarate. Acetoacetate + Fumarate <=> 4-Fumarylacetoacetate + H2O (R01364, EC 3.7.1.2). Catalysed by fumarylacetoacetase: fahA (DTQ70_08485).

Glycogen biosynthesis, glucose-1P => glycogen/starch (module M00854, partly present):
(1) D-Glucose 1-phosphate <=> UDP-glucose. Reaction R00289 (galU), as in step 3 of module M00549.
(2) UDP-glucose <=> Amylose. UDP-glucose + Amylose <=> UDP + Amylose (R00292, EC 2.4.1.11). Catalysed by glycogen synthase: DTQ70_24175.
(3) From the substrate of step 1: D-Glucose 1-phosphate <=> ADP-glucose. Reaction R00948. No gene is listed for this step.
(4) ADP-glucose <=> Amylose. ADP-glucose + Amylose <=> ADP + Amylose (R02421, EC 2.4.1.21). Catalysed by starch synthase: DTQ70_13525.
(5) Amylose <=> Starch (R02110, EC 2.4.1.18). Catalysed by 1,4-alpha-glucan branching enzyme: DTQ70_12195, DTQ70_20350.

Pyrimidine deoxyribonucleotide biosynthesis, UDP => dTTP (module M00938, partly present):
(1) UDP <=> dUDP. Reaction R02018 (DTQ70_21800, DTQ70_17250), as in step 7 of module M00053.
(2) dUDP <=> dUTP. Reaction R02331 (DTQ70_26965), as in step 8 of module M00053.
(3) dUTP <=> dUMP. Reaction R02100. No gene is listed for this step.
(4) dUMP <=> dTMP. dUMP + 5,10-Methylenetetrahydrofolate <=> Dihydrofolate + dTMP (R02101, EC 2.1.1.45). Catalysed by thymidylate synthase: DTQ70_05620.
(5) dTMP <=> dTDP. Reaction R02094. No gene is listed for this step.
(6) dTDP <=> dTTP. ATP + dTDP <=> ADP + dTTP (R02093, EC 2.7.4.6). Catalysed by nucleoside-diphosphate kinase: DTQ70_26965.

Adenine ribonucleotide degradation, AMP => Urate (module M00958, partly present):
(1) AMP <=> IMP. Reaction R00181. No gene is listed for this step.
(2) IMP <=> Inosine. IMP + H2O <=> Inosine + Orthophosphate (R01126, EC 3.1.3.5). Catalysed by 5'-nucleotidase: DTQ70_05410, DTQ70_29625; 5'/3'-nucleotidase: DTQ70_17365.
(3) From the substrate of step 1: AMP <=> Adenosine. AMP + H2O <=> Adenosine + Orthophosphate (R00183, EC 3.1.3.5). Catalysed by 5'-nucleotidase: DTQ70_05410, DTQ70_29625; 5'/3'-nucleotidase: DTQ70_17365.
(4) Adenosine <=> Inosine. Adenosine + H2O <=> Inosine + Ammonia (R01560, EC 3.5.4.4). Catalysed by purine-nucleoside/S-methyl-5'-thioadenosine phosphorylase / adenosine deaminase: pgeF (DTQ70_05440).
(5) Inosine <=> Hypoxanthine. Inosine + Orthophosphate <=> Hypoxanthine + alpha-D-Ribose 1-phosphate (R01863, EC 2.4.2.1). Catalysed by purine-nucleoside phosphorylase: DTQ70_09200; purine-nucleoside/S-methyl-5'-thioadenosine phosphorylase / adenosine deaminase: pgeF.
(6) Hypoxanthine <=> Xanthine. Reaction R01768 or R01769. No gene is listed for this step.
(7) Xanthine <=> Urate. Reaction R02103 or R02107. No gene is listed for this step.

UDP-MurNAc biosynthesis, Fru-6P => UDP-MurNAc (module M00995, partly present):
(1) D-Fructose 6-phosphate <=> D-Glucosamine 6-phosphate. L-Glutamine + D-Fructose 6-phosphate <=> L-Glutamate + D-Glucosamine 6-phosphate (R00768, EC 2.6.1.16). Catalysed by glutamine---fructose-6-phosphate transaminase (isomerizing): glmS (DTQ70_13510).
(2) D-Glucosamine 6-phosphate <=> alpha-D-Glucosamine 1-phosphate. Reaction R02060. No gene is listed for this step.
(3) alpha-D-Glucosamine 1-phosphate <=> N-Acetyl-alpha-D-glucosamine 1-phosphate. Reaction R05332. No gene is listed for this step.
(4) N-Acetyl-alpha-D-glucosamine 1-phosphate <=> UDP-N-acetyl-alpha-D-glucosamine. Reaction R00416. No gene is listed for this step.
(5) UDP-N-acetyl-alpha-D-glucosamine <=> UDP-N-acetyl-3-(1-carboxyvinyl)-D-glucosamine. Phosphoenolpyruvate + UDP-N-acetyl-alpha-D-glucosamine <=> UDP-N-acetyl-3-(1-carboxyvinyl)-D-glucosamine + Orthophosphate (R00660, EC 2.5.1.7). Catalysed by UDP-N-acetylglucosamine 1-carboxyvinyltransferase: murA (DTQ70_11285).
(6) UDP-N-acetyl-3-(1-carboxyvinyl)-D-glucosamine <=> UDP-N-acetylmuramate. UDP-N-acetylmuramate + NAD+ <=> UDP-N-acetyl-3-(1-carboxyvinyl)-D-glucosamine + NADH + H+ (R03191, EC 1.3.1.98). Catalysed by UDP-N-acetylmuramate dehydrogenase: DTQ70_19660. Alternatively: UDP-N-acetylmuramate + NADP+ <=> UDP-N-acetyl-3-(1-carboxyvinyl)-D-glucosamine + NADPH + H+ (R03192, EC 1.3.1.98). Catalysed by UDP-N-acetylmuramate dehydrogenase: DTQ70_19660.

Phenylalanine biosynthesis, chorismate => phenylpyruvate => phenylalanine (module M00024, partly present):
(1) Chorismate <=> Prephenate (R01715, EC 5.4.99.5). Catalysed by chorismate mutase: DTQ70_21190; chorismate mutase / prephenate dehydratase: DTQ70_16070.
(2) Prephenate <=> Phenylpyruvate. Prephenate <=> Phenylpyruvate + H2O + CO2 (R01373, EC 4.2.1.51). Catalysed by chorismate mutase / prephenate dehydratase: DTQ70_16070.
(3) Phenylpyruvate <=> L-Phenylalanine. L-Phenylalanine + 2-Oxoglutarate <=> Phenylpyruvate + L-Glutamate (R00694, EC 2.6.1.1, 2.6.1.9). Catalysed by aspartate aminotransferase: DTQ70_05525; histidinol-phosphate aminotransferase: DTQ70_00995, hisC, DTQ70_09680, DTQ70_09700.

Coenzyme M biosynthesis (module M00358, partly present):
(1) Phosphoenolpyruvate <=> (2R)-O-Phospho-3-sulfolactate. (2R)-O-Phospho-3-sulfolactate <=> Sulfite + Phosphoenolpyruvate (R07476, EC 4.4.1.19). Catalysed by phosphosulfolactate synthase: DTQ70_17910.
(2) (2R)-O-Phospho-3-sulfolactate <=> (2R)-3-Sulfolactate. (2R)-O-Phospho-3-sulfolactate + H2O <=> (2R)-3-Sulfolactate + Orthophosphate (R05789, EC 3.1.3.71). Catalysed by 2-phosphosulfolactate phosphatase: DTQ70_19735.
(3) (2R)-3-Sulfolactate <=> 3-Sulfopyruvate. (2R)-3-Sulfolactate + NAD+ <=> 3-Sulfopyruvate + NADH + H+ (R07136, EC 1.1.1.337, 1.1.1.37). Catalysed by malate dehydrogenase: mdh; L-2-hydroxycarboxylate dehydrogenase (NAD+): DTQ70_27545.
(4) 3-Sulfopyruvate <=> Sulfoacetaldehyde. Reaction R05774. No gene is listed for this step.
(5) Sulfoacetaldehyde <=> Coenzyme M. Reaction R09153. No gene is listed for this step.

C10-C20 isoprenoid biosynthesis, bacteria (module M00364, partly present):
(1) Dimethylallyl diphosphate + Isopentenyl diphosphate <=> Geranyl diphosphate. Dimethylallyl diphosphate + Isopentenyl diphosphate <=> Diphosphate + Geranyl diphosphate (R01658, EC 2.5.1.1). Catalysed by geranylgeranyl diphosphate synthase, type II: DTQ70_29130.
(2) Geranyl diphosphate + Isopentenyl diphosphate <=> trans,trans-Farnesyl diphosphate. Geranyl diphosphate + Isopentenyl diphosphate <=> Diphosphate + trans,trans-Farnesyl diphosphate (R02003, EC 2.5.1.10). Catalysed by geranylgeranyl diphosphate synthase, type II: DTQ70_29130.
(3) trans,trans-Farnesyl diphosphate + Isopentenyl diphosphate <=> Geranylgeranyl diphosphate. trans,trans-Farnesyl diphosphate + Isopentenyl diphosphate <=> Diphosphate + Geranylgeranyl diphosphate (R02061, EC 2.5.1.29). Catalysed by geranylgeranyl diphosphate synthase, type II: DTQ70_29130.

Methionine degradation (module M00035, partly present):
(1) L-Methionine <=> S-Adenosyl-L-methionine. Orthophosphate + Diphosphate + S-Adenosyl-L-methionine <=> ATP + L-Methionine + H2O (R00177, EC 2.5.1.6). Catalysed by S-adenosylmethionine synthetase: DTQ70_02615.
(2) S-Adenosyl-L-methionine <=> S-Adenosyl-L-homocysteine. S-Adenosyl-L-methionine + DNA cytosine <=> S-Adenosyl-L-homocysteine + 5-Methylcytosine in DNA (R04858, EC 2.1.1.37). Catalysed by DNA (cytosine-5)-methyltransferase 1: DTQ70_07270, DTQ70_20235.
(3) S-Adenosyl-L-homocysteine <=> L-Homocysteine. S-Adenosyl-L-homocysteine + H2O <=> Adenosine + L-Homocysteine (R00192, EC 3.13.2.1). Catalysed by adenosylhomocysteinase: DTQ70_07305.
(4) L-Serine + L-Homocysteine <=> L-Cystathionine. Reaction R01290. No gene is listed for this step.

CMP-KDO biosynthesis, ribulose-5P => CMP-KDO (module M00063, partly present):
(1) D-Ribulose 5-phosphate <=> D-Arabinose 5-phosphate. Reaction R01530. No gene is listed for this step.
(2) D-Arabinose 5-phosphate <=> 3-Deoxy-D-manno-octulosonate 8-phosphate. 3-Deoxy-D-manno-octulosonate 8-phosphate + Orthophosphate <=> Phosphoenolpyruvate + D-Arabinose 5-phosphate + H2O (R03254, EC 2.5.1.55). Catalysed by 2-dehydro-3-deoxyphosphooctonate aldolase (KDO 8-P synthase): DTQ70_08815.
(3) 3-Deoxy-D-manno-octulosonate 8-phosphate <=> 3-Deoxy-D-manno-octulosonate. 3-Deoxy-D-manno-octulosonate 8-phosphate + H2O <=> 3-Deoxy-D-manno-octulosonate + Orthophosphate (R03350, EC 3.1.3.45). Catalysed by 3-deoxy-D-manno-octulosonate 8-phosphate phosphatase (KDO 8-P phosphatase): DTQ70_21575, DTQ70_23890.
(4) 3-Deoxy-D-manno-octulosonate <=> CMP-3-deoxy-D-manno-octulosonate. CTP + 3-Deoxy-D-manno-octulosonate <=> Diphosphate + CMP-3-deoxy-D-manno-octulosonate (R03351, EC 2.7.7.38). Catalysed by 3-deoxy-manno-octulosonate cytidylyltransferase (CMP-KDO synthetase): kdsB (DTQ70_11345).

C1-unit interconversion, prokaryotes (module M00140, partly present):
(1) Tetrahydrofolate <=> 5,10-Methylenetetrahydrofolate. 5,10-Methylenetetrahydrofolate + Glycine + H2O <=> Tetrahydrofolate + L-Serine (R00945, EC 2.1.2.1). Catalysed by glycine hydroxymethyltransferase: DTQ70_25780.
(2) 5,10-Methylenetetrahydrofolate <=> 5,10-Methenyltetrahydrofolate. 5,10-Methylenetetrahydrofolate + NADP+ <=> 5,10-Methenyltetrahydrofolate + NADPH (R01220, EC 1.5.1.5). Catalysed by methylenetetrahydrofolate dehydrogenase (NADP+) / methenyltetrahydrofolate cyclohydrolase: DTQ70_17640.
(3) 5,10-Methenyltetrahydrofolate <=> 10-Formyltetrahydrofolate. 5,10-Methenyltetrahydrofolate + H2O <=> 10-Formyltetrahydrofolate + H+ (R01655, EC 3.5.4.9). Catalysed by methylenetetrahydrofolate dehydrogenase (NADP+) / methenyltetrahydrofolate cyclohydrolase: DTQ70_17640.
(4) 10-Formyltetrahydrofolate <=> Tetrahydrofolate. Reaction R00943. No gene is listed for this step.

C4-dicarboxylic acid cycle, phosphoenolpyruvate carboxykinase type (module M00170, partly present):
(1) Phosphoenolpyruvate <=> Oxaloacetate. Orthophosphate + Oxaloacetate <=> H2O + Phosphoenolpyruvate + CO2 (R00345, EC 4.1.1.31). Catalysed by phosphoenolpyruvate carboxylase: DTQ70_22560.
(2) Oxaloacetate <=> L-Aspartate. L-Aspartate + 2-Oxoglutarate <=> Oxaloacetate + L-Glutamate (R00355, EC 2.6.1.1). Catalysed by aspartate aminotransferase: DTQ70_05525.
(3) L-Aspartate <=> Oxaloacetate. Reaction R00355 (DTQ70_05525), as in step 2 of module M00170.
(4) Oxaloacetate <=> Phosphoenolpyruvate. Reaction R00341 (pckA), as in step 1 of module M00003.

Propanoyl-CoA metabolism, propanoyl-CoA => succinyl-CoA (module M00741, partly present):
(1) Propanoyl-CoA <=> (S)-Methylmalonyl-CoA. ATP + Propanoyl-CoA + HCO3- <=> ADP + Orthophosphate + (S)-Methylmalonyl-CoA (R01859, EC 6.4.1.3). Catalysed by propionyl-CoA carboxylase beta subunit: DTQ70_11790.
(2) (S)-Methylmalonyl-CoA <=> (R)-Methylmalonyl-CoA. (R)-Methylmalonyl-CoA <=> (S)-Methylmalonyl-CoA (R02765, EC 5.1.99.1). Catalysed by methylmalonyl-CoA/ethylmalonyl-CoA epimerase: mce (DTQ70_02390).
(3) (R)-Methylmalonyl-CoA <=> Succinyl-CoA (R00833, EC 5.4.99.2). Catalysed by methylmalonyl-CoA mutase: DTQ70_05580, DTQ70_05595.

Assimilatory sulfate reduction, sulfate => H2S (module M00176, partly present):
(1) Sulfate <=> Adenylyl sulfate. ATP + Sulfate <=> Diphosphate + Adenylyl sulfate (R00529, EC 2.7.7.4). Catalysed by sulfate adenylyltransferase subunit 1: DTQ70_24135; sulfate adenylyltransferase subunit 2: DTQ70_24140.
(2) Adenylyl sulfate <=> 3'-Phosphoadenylyl sulfate. Reaction R00509. No gene is listed for this step.
(3) 3'-Phosphoadenylyl sulfate <=> Sulfite. Thioredoxin + 3'-Phosphoadenylyl sulfate <=> Thioredoxin disulfide + Sulfite + Adenosine 3',5'-bisphosphate (R02021, EC 1.8.4.8). Catalysed by phosphoadenosine phosphosulfate reductase: DTQ70_24145.
(4) Sulfite <=> Hydrogen sulfide. Hydrogen sulfide + 6 Oxidized ferredoxin + 3 H2O <=> Sulfite + 6 Reduced ferredoxin + 6 H+ (R00859, EC 1.8.7.1). Catalysed by sulfite reductase (ferredoxin): DTQ70_18355.

Galactose degradation, Leloir pathway, galactose => alpha-D-glucose-1P (module M00632, partly present):
(1) D-Galactose <=> alpha-D-Galactose (R10619, EC 5.1.3.3). Catalysed by aldose 1-epimerase: DTQ70_14815, DTQ70_19795.
(2) alpha-D-Galactose <=> alpha-D-Galactose 1-phosphate. ATP + alpha-D-Galactose <=> ADP + alpha-D-Galactose 1-phosphate (R01092, EC 2.7.1.6). Catalysed by galactokinase: DTQ70_09445, galK (DTQ70_09600).
(3) alpha-D-Galactose 1-phosphate + UDP-glucose <=> UDP-alpha-D-galactose + D-Glucose 1-phosphate. Reaction R00955. No gene is listed for this step.
(4) UDP-alpha-D-galactose <=> UDP-glucose. Reaction R00291 (galE), as in step 1 of module M01004.

Hydroxyproline degradation, trans-4-hydroxy-L-proline => 2-oxoglutarate (module M00948, partly present):
(1) Hydroxyproline <=> cis-4-Hydroxy-D-proline (R03296, EC 5.1.1.8). Catalysed by 4-hydroxyproline epimerase: DTQ70_28305.
(2) cis-4-Hydroxy-D-proline <=> 1-Pyrroline-4-hydroxy-2-carboxylate. Reaction R11428. No gene is listed for this step.
(3) 1-Pyrroline-4-hydroxy-2-carboxylate <=> 2,5-Dioxopentanoate. 1-Pyrroline-4-hydroxy-2-carboxylate + H2O <=> 2,5-Dioxopentanoate + Ammonia (R02280, EC 3.5.4.22). Catalysed by 1-pyrroline-4-hydroxy-2-carboxylate deaminase: DTQ70_28365.
(4) 2,5-Dioxopentanoate <=> 2-Oxoglutarate. 2,5-Dioxopentanoate + NADP+ + H2O <=> 2-Oxoglutarate + NADPH + H+ (R00264, EC 1.2.1.26, 1.2.1.3). Catalysed by aldehyde dehydrogenase (NAD+): DTQ70_01400; 2,5-dioxopentanoate dehydrogenase: DTQ70_13910.

Serine biosynthesis, glycerate-3P => serine (module M00020, partly present):
(1) 3-Phospho-D-glycerate <=> 3-Phosphonooxypyruvate. 3-Phospho-D-glycerate + NAD+ <=> 3-Phosphonooxypyruvate + NADH + H+ (R01513, EC 1.1.1.95). Catalysed by D-3-phosphoglycerate dehydrogenase / 2-oxoglutarate reductase: DTQ70_04695, DTQ70_07740.
